pyrimidine deoxyribonucleotides de novo biosynthesis IV in an organism or community that the file does not name
Subsystem of Generated by homology with MetaCyc database (JunGeng/Microbiota-D3), a genome-scale metabolic model of an organism or community that the file does not name. It holds 4 reactions and 3 genes.

1. dTDP kinase (DTDPKIN-RXN), EC 2.7.4.6
   ATP + dTDP -> ADP + dTTP  (system)
   Genes: WP_022037026.1

2. CDP reductase (CDPREDUCT-RXN), EC 1.17.4.1
   CDP + Red-Thioredoxin -> dCDP + Ox-Thioredoxin + H2O  (system)
   Genes: WP_024854164.1

3. dCDP kinase (DCDPKIN-RXN), EC 2.7.4.6
   ATP + dCDP -> ADP + dCTP  (system)
   Genes: WP_022037026.1

4. dTMP synthase;thymidylate synthase;5,10-methylenetetrahydrofolate:dUMP C-methyltransferase (THYMIDYLATESYN-RXN), EC 2.1.1.45
   dUMP + (-)CH2H4folate -> DIHYDROFOLATE-GLU-N + dTMP  (system)
   Genes: WP_024854357.1